Cardiolipin Biosynthesis CL(18:1(9Z)/16:1(9Z)/20:4(5Z,8Z,11Z,14Z)/18:2(9Z,12Z)) (SMP0291791, PW297416)

Organism: Mus musculus
Category: Metabolite Pathway / Metabolic
Propagated by homology from PW216042

Summary
Cardiolipin (CL) is an important component of the inner mitochondrial membrane where it constitutes about 20% of the total lipid composition. It is essential for the optimal function of numerous enzymes that are involved in mitochondrial energy metabolism (Wikipedia). Cardiolipin biosynthesis occurs mainly in the mitochondria, but there also exists an alternative synthesis route for CDP-diacylglycerol that takes place in the endoplasmic reticulum. This second route may supplement this pathway. All membrane-localized enzymes are coloured dark green in the image. First, dihydroxyacetone phosphate (or glycerone phosphate) from glycolysis is used by the cytosolic enzyme glycerol-3-phosphate dehydrogenase [NAD(+)] to synthesize sn-glycerol 3-phosphate. Second, the mitochondrial outer membrane enzyme glycerol-3-phosphate acyltransferase esterifies an acyl-group to the sn-1 position of sn-glycerol 3-phosphate to form 1-acyl-sn-glycerol 3-phosphate (lysophosphatidic acid or LPA). Third, the enzyme 1-acyl-sn-glycerol-3-phosphate acyltransferase converts LPA into phosphatidic acid (PA or 1,2-diacyl-sn-glycerol 3-phosphate) by esterifying an acyl-group to the sn-2 position of the glycerol backbone. PA is then transferred to the inner mitochondrial membrane to continue cardiolipin synthesis. Fourth, magnesium-dependent phosphatidate cytidylyltransferase catalyzes the conversion of PA into CDP-diacylglycerol. Fifth, CDP-diacylglycerol--glycerol-3-phosphate 3-phosphatidyltransferase synthesizes phosphatidylglycerophosphate (PGP). Sixth, phosphatidylglycerophosphatase and protein-tyrosine phosphatase dephosphorylates PGP to form phosphatidylglycerol (PG). Last, cardiolipin synthase catalyzes the synthesis of cardiolipin by transferring a phosphatidyl group from a second CDP-diacylglycerol to PG. It requires a divalent metal cation cofactor.

Reactions among these elements
1. Dihydroxyacetone phosphate + NADH => Glycerol 3-phosphate + NAD; catalysed by Glycerol-3-phosphate dehydrogenase [NAD(+)], cytoplasmic (Gpd1)
2. Oleoyl-CoA + Glycerol 3-phosphate => Coenzyme A + LysoPA(18:1(9Z)/0:0); catalysed by Glycerol-3-phosphate acyltransferase (Gpam), glycerol-3-phosphate acyltransferase
3. LysoPA(18:1(9Z)/0:0) + Palmitoleyl-CoA => PA(18:1(9Z)/16:1(9Z)) + Coenzyme A; catalysed by 1-Acyl-sn-glycerol-3-phosphate acyltransferase epsilon (Agpat5)
4. Cytidine triphosphate + PA(18:1(9Z)/16:1(9Z)) => Pyrophosphate + CDP-DG(18:1(9Z)/16:1(9Z)); catalysed by Phosphatidate cytidylyltransferase 2 (Cds2)
5. CDP-DG(18:1(9Z)/16:1(9Z)) + Glycerol 3-phosphate => PGP(18:1(9Z)/16:1(9Z)) + Cytidine monophosphate; catalysed by CDP-diacylglycerol--glycerol-3-phosphate 3-phosphatidyltransferase, mitochondrial (Pgs1)

Proteins
Glycerol-3-phosphate dehydrogenase [NAD(+)], cytoplasmic (Gpd1, P13707); Glycerol-3-phosphate dehydrogenase [NAD(+)], cytoplasmic (Gpd1, Q5DTS5); 1-Acyl-sn-glycerol-3-phosphate acyltransferase epsilon (Agpat5, Q9D1E8); 1-acyl-sn-glycerol-3-phosphate acyltransferase epsilon (Agpat5, Q8CGN6); Phosphatidate cytidylyltransferase 2 (Cds2, Q99L43); Phosphatidate cytidylyltransferase 2 (Cds2, Q6NSU1); CDP-diacylglycerol--glycerol-3-phosphate 3-phosphatidyltransferase, mitochondrial (Pgs1, Q8BHF7); CDP-diacylglycerol--glycerol-3-phosphate 3-phosphatidyltransferase, mitochondrial (Pgs1, Q8R4R7); Phosphatidylglycerophosphatase and protein-tyrosine phosphatase 1 (Ptpmt1, Q66GT5); Phosphatidylglycerophosphatase and protein-tyrosine phosphatase 1 (Ptpmt1, Q9D622); Glycerol-3-phosphate acyltransferase; Cardiolipin synthase

Genes in the diagram
Gpam, Crls1

Metabolites
CDP-DG(18:1(9Z)/16:1(9Z)); CDP-DG(20:4(5Z,8Z,11Z,14Z)/18:2(9Z,12Z)); Coenzyme A; Cytidine monophosphate; Cytidine triphosphate; Dihydroxyacetone phosphate; Glycerol 3-phosphate; Hydrogen Ion; LysoPA(18:1(9Z)/0:0); NAD; NADH; Oleoyl-CoA; PA(18:1(9Z)/16:1(9Z)); Palmitoleyl-CoA; PG(16:0/16:0); PGP(18:1(9Z)/16:1(9Z)); Phosphate; Pyrophosphate; Water

References
PMID 3027100, PMID 3755721, PMID 3015943, PMID 1721057, PMID 16682971, PMID 16141072